One subsystem of Tepidimicrobiaceae_MAG_05__testmultiplegenomes_RAST_fbamodel_SEED_model (TheMEMOLab/SalmonMicrobialGenomeAtlas_SMGA), a genome-scale metabolic model of an organism or community that the file does not name: 16 reactions and 2 genes.
The model file names no subsystems; reactions are grouped by the subsystem or pathway that their identifiers have in BiGG, VMH, KEGG or MetaCyc, so a group may be only a fragment of its pathway.

1. 3 Hydroxytetradecanoly acyl carrier protein UDP N acetyl glucosamine 3 O 3 hydroxytetradecanoyltransferase, EC 2.3.1.129
   UDP-N-acetylglucosamine + H+ + HMA -> UDP-3-O-(beta-hydroxymyristoyl)-N-acetylglucosamine + ACP  (cytosol_0)
   Genes: Tepidimicrobiaceae_MAG_05__testmultiplegenomes.RAST.CDS.1497 or Tepidimicrobiaceae_MAG_05__testmultiplegenomes.RAST.CDS.652

2. UDP 3 O 3R 3 hydroxymyristoyl N acetylglucosamine amidohydrolase, EC 3.5.1.108
   H2O + UDP-3-O-(beta-hydroxymyristoyl)-N-acetylglucosamine -> UDP-3-O-(beta-hydroxymyristoyl)-D-glucosamine + Acetate  (cytosol_0)
   Genes: unknown gene

3. 3R 3 hydroxymyristoyl acyl carrier protein UDP 3 O 3R 3 hydroxymyristoyl alpha D glucosamine N acetyltransferase, EC 2.3.1.191
   UDP-3-O-(beta-hydroxymyristoyl)-D-glucosamine + HMA -> ACP + UDP-2,3-bis(3-hydroxytetradecanoyl)glucosamine  (cytosol_0)
   Genes: unknown gene

4. UDP 2 3 bis3 hydroxytetradecanoylglucosamine 2 3 bis 3 hydroxytetradecanoyl alpha D glucosaminyl 1 phosphate 2 3 bis3 hydroxytetradecanoyl glucosaminyltransferase, EC 2.4.1.182
   UDP-2,3-bis(3-hydroxytetradecanoyl)glucosamine + Lipid X -> Lipid A disaccharide + UDP  (cytosol_0)
   Genes: unknown gene

5. ATP 2 3 2 3 tetrakis3 hydroxytetradecanoyl D glucosaminyl beta D 1 6 glucosaminyl alpha phosphate 4 O phosphotransferase, EC 2.7.1.130
   ATP + Lipid A disaccharide -> Lipid IV(A) + H+ + ADP  (cytosol_0)
   Genes: unknown gene

6. CMP 3 deoxy D manno oct 2 ulosonate lipid IVA 3 deoxy D manno oct 2 ulosonate transferase, EC 2.4.99.12
   Lipid IV(A) + CMP-KDO -> KDO-lipid IV(A) + CMP + H+  (cytosol_0)
   Genes: unknown gene

7. CMP 3 deoxy D manno oct 2 ulosonate KDO lipid IVA 3 deoxy D manno oct 2 ulosonate transferase, EC 2.4.99.13
   CMP-KDO + KDO-lipid IV(A) -> H+ + CMP + kdo2-lipid iva  (cytosol_0)
   Genes: unknown gene

8. Endotoxin Synthesis (lauroyl transferase), EC 2.3.1.-, 2.3.1.241
   Dodecanoyl-ACP + kdo2-lipid iva -> Lauroyl-KDO2-lipid IV(A) + ACP  (cytosol_0)
   Genes: unknown gene

9. Endotoxin Synthesis (myristoyl transferase), EC 2.3.1.-
   Lauroyl-KDO2-lipid IV(A) + Myristoyl-ACP -> kdo2-lipid a + ACP  (cytosol_0)
   Genes: unknown gene

10. UDP 2 3 bis3R 3 hydroxymyristoyl alpha D glucosamine 2 3 bis3R 3 hydroxymyristoyl beta D glucosaminyl 1 phosphate phosphohydrolase, EC 3.6.1.54
   H2O + UDP-2,3-bis(3-hydroxytetradecanoyl)glucosamine -> Lipid X + 2 H+ + UMP  (cytosol_0)
   Genes: unknown gene

11. CTP:3-deoxy-D-manno-octulosonate cytidylyltransferase, EC 2.7.7.38
   CTP + KDO -> H+ + CMP-KDO + PPi  (cytosol_0)
   Genes: unknown gene

12. D glycero beta D manno heptose 7 phosphate aldose ketose isomerase, EC 5.3.1.28
   Sedoheptulose7-phosphate -> D-Glycero-D-manno-heptose7-phosphate  (cytosol_0)
   Genes: unknown gene

13. ATP D glycero beta D manno heptose 7 phosphate 1 phosphotransferase, EC 2.7.1.167
   ATP + D-Glycero-D-manno-heptose7-phosphate -> ADP + H+ + D-Glycero-D-manno-heptose1-7-bisphosphate  (cytosol_0)
   Genes: unknown gene

14. D glycero beta D manno heptose 1 7 bisphosphate 7 phosphohydrolase, EC 3.1.3.82
   D-Glycero-D-manno-heptose1-7-bisphosphate + H2O -> D-Glycero-D-manno-heptose1-phosphate + Phosphate  (cytosol_0)
   Genes: unknown gene

15. ATP D glycero beta D manno heptose 1 phosphate adenylyltransferase, EC 2.7.7.70
   ATP + D-Glycero-D-manno-heptose1-phosphate -> ADP-D-glycero-D-manno-heptose + PPi  (cytosol_0)
   Genes: unknown gene

16. ADP-D-glycero-D-manno-heptose 6-epimerase, EC 5.1.3.20
   ADP-D-glycero-D-manno-heptose -> ADP-L-glycero-D-manno-heptose  (cytosol_0)
   Genes: unknown gene

Subsystem: Lipopolysaccharide biosynthesis